Pentose phosphate pathway in Helicobacter pylori NQ4060
Subsystem of AGORA2 Helicobacter pylori NQ4060, a genome-scale metabolic model of Helicobacter pylori NQ4060, version 2.01. It holds 19 reactions and 16 genes.
Reactions are grouped by the subsystem they have in other AGORA2 strains.

1. arabinose isomerase (ARABI), EC 5.3.1.3
   D-Arabinose <=> D-ribulose  (cytoplasm)

2. D-ribulokinase (reversible) (RBK_Dr), EC 2.7.1.16, 2.7.1.47
   ATP + D-ribulose <=> ADP + H+ + D-ribulose 5-phosphate(2-)  (cytoplasm)
   Genes: HPNQ4060_RS06200 or WP_000733550.1

3. Ribulose 5-Phosphate 3-Epimerase (RPE), EC 5.1.3.1
   D-ribulose 5-phosphate(2-) <=> D-xylulose 5-phosphate(2-)  (cytoplasm)
   Genes: WP_000861477.1 or HPNQ4060_RS07095

4. D-xylulose-5-phosphate:thiamin diphosphate glycolaldehydetransferase (TDPGAT)
   H+ + Thiamine diphosphate + D-xylulose 5-phosphate(2-) <=> alpha,beta-Dihydroxyethyl-ThDP + Glyceraldehyde 3-phosphate  (cytoplasm)
   Genes: WP_001991980.1

5. Transaldolase (TALA), EC 2.2.1.2
   Glyceraldehyde 3-phosphate + Sedoheptulose 7-phosphate <=> D-Erythrose 4-phosphate + D-Fructose 6-phosphate  (cytoplasm)
   Genes: 981218.3.1071_41.peg

6. Sedoheptulose 1,7-bisphosphate D-glyceraldehyde-3-phosphate-lyase (FBA3), EC 4.1.2.13
   Sedoheptulose 1,7-bisphosphate <=> Dihydroxyacetone phosphate + D-Erythrose 4-phosphate  (cytoplasm)
   Genes: HPNQ4060_RS04965

7. Transketolase (TKT2), EC 2.2.1.1
   D-Erythrose 4-phosphate + D-xylulose 5-phosphate(2-) <=> D-Fructose 6-phosphate + Glyceraldehyde 3-phosphate  (cytoplasm)
   Genes: 981218.3.602_42.peg

8. Transketolase (TKT1), EC 2.2.1.1
   alpha-D-Ribose 5-phosphate + D-xylulose 5-phosphate(2-) <=> Glyceraldehyde 3-phosphate + Sedoheptulose 7-phosphate  (cytoplasm)
   Genes: 981218.3.602_42.peg

9. Ribose-5-Phosphate Isomerase (RPI), EC 5.3.1.6
   alpha-D-Ribose 5-phosphate <=> D-ribulose 5-phosphate(2-)  (cytoplasm)
   Genes: 981218.3.1198_40.peg

10. beta-D-Glucose-6-phosphateNADP+ 1-oxoreductase (G6PBDH), EC 1.1.1.49
   beta-D-glucose 6-phosphate + NADP+ <=> 6-phospho-D-glucono-1,5-lactone + H+ + NADPH  (cytoplasm)
   Genes: 981218.3.1592_46.peg

11. Glucose 6-Phosphate Dehydrogenase (G6PDH2r), EC 1.1.1.363, 1.1.1.49
   D-Glucose 6-phosphate + NADP+ <=> 6-phospho-D-glucono-1,5-lactone + H+ + NADPH  (cytoplasm)
   Genes: 981218.3.1592_46.peg

12. 6-Phosphogluconolactonase (PGL), EC 3.1.1.31
   6-phospho-D-glucono-1,5-lactone + H2O => 6-Phospho-D-gluconate + H+  (cytoplasm)
   Genes: 981218.3.1591_31.peg

13. 6-phosphogluconate dehydratase (EDD), EC 4.2.1.12
   6-Phospho-D-gluconate => 2-Dehydro-3-deoxy-D-gluconate 6-phosphate + H2O  (cytoplasm)
   Genes: 981218.3.1593_2.peg

14. 2-dehydro-3-deoxy-phosphogluconate aldolase (EDA), EC 4.1.2.14
   2-Dehydro-3-deoxy-D-gluconate 6-phosphate => Glyceraldehyde 3-phosphate + Pyruvate  (cytoplasm)

15. Glucose dehydrogenase (ubiquinone-8 as acceptor), periplasmatic (GLCDepp)
   D-glucose [periplasm] + H2O [periplasm] + Ubiquinone-8 [cytoplasm] => D-gluconate [periplasm] + H+ [periplasm] + Ubiquinol-8 [cytoplasm]

16. gluconokinase (GNK), EC 2.7.1.12
   ATP + D-gluconate => 6-Phospho-D-gluconate + ADP + H+  (cytoplasm)

17. Phosphopentomutase (PPM), EC 5.4.2.-, 5.4.2.2, 5.4.2.7
   alpha-D-Ribose 1-phosphate <=> alpha-D-Ribose 5-phosphate  (cytoplasm)
   Genes: WP_001172247.1 or HPNQ4060_RS04145

18. Phosphoribosylpyrophosphate Synthetase (PRPPS), EC 2.7.6.1
   ATP + alpha-D-Ribose 5-phosphate <=> AMP + H+ + 5-Phospho-alpha-D-ribose 1-diphosphate  (cytoplasm)
   Genes: HPNQ4060_RS02435 or WP_025447279.1

19. 2-Deoxy-D-Ribose 1-Phosphate 1, 5-Phosphomutase Ec:5.4.2.7 (r0570)
   2-Deoxy-D-ribose 1-phosphate <=> 2-deoxy-D-ribose 5-phosphate(2-)  (cytoplasm)
   Genes: WP_001172247.1 or HPNQ4060_RS04145

Genes: 981218.3.1593_2.peg, HPNQ4060_RS04965, 981218.3.1592_46.peg, 981218.3.1591_31.peg, WP_001172247.1, HPNQ4060_RS04145, HPNQ4060_RS02435, WP_025447279.1, HPNQ4060_RS06200, WP_000733550.1, WP_000861477.1, HPNQ4060_RS07095, 981218.3.1198_40.peg, 981218.3.1071_41.peg, WP_001991980.1, 981218.3.602_42.peg